Butanoate metabolism - Dickeya fangzhongdai ND14b
KEGG pathway ced00650
Organism: Dickeya fangzhongdai ND14b (Prokaryotes > Bacteria > Enterobacteria > Dickeya)
The steps and any description are KEGG's general ones. This genome's genes are matched to them by orthology.
Class: Metabolism > Carbohydrate metabolism

GABA (gamma-Aminobutyrate) shunt (module M00027, partly present):
1) L-Glutamate => 4-Aminobutanoate. Reaction R00261. No gene is listed for this step.
2) 4-Aminobutanoate <=> Succinate semialdehyde. 4-Aminobutanoate + 2-Oxoglutarate <=> Succinate semialdehyde + L-Glutamate (R01648, EC 2.6.1.19). Catalysed by 4-aminobutyrate aminotransferase: LH89_00325.
3) Succinate semialdehyde => Succinate. Succinate semialdehyde + NAD+ + H2O <=> Succinate + NADH + H+ (R00713, EC 1.2.1.16). Catalysed by succinate-semialdehyde dehydrogenase / glutarate-semialdehyde dehydrogenase: gabD (LH89_00330), LH89_19275. Alternatively: Succinate semialdehyde + NADP+ + H2O <=> Succinate + NADPH + H+ (R00714, EC 1.2.1.16, 1.2.1.79). Catalysed by succinate-semialdehyde dehydrogenase / glutarate-semialdehyde dehydrogenase: gabD, LH89_19275.

Further reactions:
- Succinate <=> Fumarate. Quinone + Succinate <=> Hydroquinone + Fumarate (R02164, EC 1.3.5.1). Catalysed by succinate dehydrogenase flavoprotein subunit: sdhA (LH89_05865); succinate dehydrogenase iron-sulfur subunit: sdhB (LH89_05860); succinate dehydrogenase cytochrome b subunit: LH89_05875; succinate dehydrogenase membrane anchor subunit: sdhD (LH89_05870); succinate dehydrogenase flavoprotein subunit: LH89_14995; succinate dehydrogenase iron-sulfur subunit: LH89_14990; succinate dehydrogenase subunit C: LH89_14985; succinate dehydrogenase subunit D: LH89_14980.
- (R)-Malate <=> Pyruvate. (R)-Malate + NAD+ <=> Pyruvate + CO2 + NADH + H+ (R00215, EC 1.1.1.83). Catalysed by tartrate dehydrogenase/decarboxylase / D-malate dehydrogenase: LH89_07805.
- Pyruvate => Acetyl-CoA. Acetyl-CoA + Formate <=> CoA + Pyruvate (R00212, EC 2.3.1.54). Catalysed by formate C-acetyltransferase: LH89_02750.
- Pyruvate => (S)-2-Acetolactate. (S)-2-Acetolactate + CO2 <=> 2 Pyruvate (R00226, EC 2.2.1.6). Catalysed by acetolactate synthase I/II/III large subunit: LH89_08970, LH89_13755, LH89_15930, LH89_16000; acetolactate synthase I/III small subunit: LH89_15925, ilvH (LH89_16005); acetolactate synthase II small subunit: ilvM (LH89_13760).
- (S)-2-Acetolactate => (R)-Acetoin. (S)-2-Acetolactate <=> (R)-Acetoin + CO2 (R02948, EC 4.1.1.5). Catalysed by acetolactate decarboxylase: LH89_08975.
- (R)-Acetoin <=> (R,R)-Butane-2,3-diol. (R,R)-Butane-2,3-diol + NAD+ <=> (R)-Acetoin + NADH + H+ (R02946, EC 1.1.1.4). Catalysed by meso-butanediol dehydrogenase / (S,S)-butanediol dehydrogenase / diacetyl reductase: LH89_17795.
- Diacetyl => (R)-Acetoin. (R)-Acetoin + NAD+ <=> Diacetyl + NADH + H+ (R02855, EC 1.1.1.303). Catalysed by meso-butanediol dehydrogenase / (S,S)-butanediol dehydrogenase / diacetyl reductase: LH89_17795.
- Diacetyl => (S)-Acetoin. Diacetyl + NADH + H+ <=> (S)-Acetoin + NAD+ (R09078, EC 1.1.1.304). Catalysed by meso-butanediol dehydrogenase / (S,S)-butanediol dehydrogenase / diacetyl reductase: LH89_17795.
- (S)-Acetoin <=> (S,S)-Butane-2,3-diol. (S,S)-Butane-2,3-diol + NAD+ <=> (S)-Acetoin + NADH + H+ (R03707, EC 1.1.1.76). Catalysed by meso-butanediol dehydrogenase / (S,S)-butanediol dehydrogenase / diacetyl reductase: LH89_17795.
- Pyruvate => Acetyl-CoA. 2 Reduced ferredoxin + Acetyl-CoA + CO2 + 2 H+ <=> 2 Oxidized ferredoxin + Pyruvate + CoA (R01196, EC 1.2.7.1). Catalysed by pyruvate-ferredoxin/flavodoxin oxidoreductase: LH89_03620, LH89_08605, LH89_15140.
- Butanal => Butanoyl-CoA. Butanal + CoA + NAD+ <=> Butanoyl-CoA + NADH + H+ (R01172, EC 1.2.1.10). Catalysed by acetaldehyde dehydrogenase / alcohol dehydrogenase: LH89_01845.
- Crotonoyl-CoA => Butanoyl-CoA. Butanoyl-CoA + NAD+ <=> Crotonoyl-CoA + NADH + H+ (R01171, EC 1.3.1.44). Catalysed by enoyl-[acyl-carrier protein] reductase / trans-2-enoyl-CoA reductase (NAD+): LH89_18705.
- Crotonoyl-CoA <=> (S)-3-Hydroxybutanoyl-CoA. (S)-3-Hydroxybutanoyl-CoA <=> Crotonoyl-CoA + H2O (R03026, EC 4.2.1.17). Catalysed by 3-hydroxyacyl-CoA dehydrogenase / enoyl-CoA hydratase / 3-hydroxybutyryl-CoA epimerase: fadJ (LH89_19510); 3-hydroxyacyl-CoA dehydrogenase / enoyl-CoA hydratase / 3-hydroxybutyryl-CoA epimerase / enoyl-CoA isomerase: fadB (LH89_11200).
- (S)-3-Hydroxybutanoyl-CoA <=> Acetoacetyl-CoA. (S)-3-Hydroxybutanoyl-CoA + NAD+ <=> Acetoacetyl-CoA + NADH + H+ (R01975, EC 1.1.1.35). Catalysed by 3-hydroxyacyl-CoA dehydrogenase / enoyl-CoA hydratase / 3-hydroxybutyryl-CoA epimerase: fadJ; 3-hydroxyacyl-CoA dehydrogenase / enoyl-CoA hydratase / 3-hydroxybutyryl-CoA epimerase / enoyl-CoA isomerase: fadB.
- (S)-3-Hydroxybutanoyl-CoA <=> (R)-3-Hydroxybutanoyl-CoA (R03276, EC 5.1.2.3). Catalysed by 3-hydroxyacyl-CoA dehydrogenase / enoyl-CoA hydratase / 3-hydroxybutyryl-CoA epimerase: fadJ; 3-hydroxyacyl-CoA dehydrogenase / enoyl-CoA hydratase / 3-hydroxybutyryl-CoA epimerase / enoyl-CoA isomerase: fadB.
- meso-2,3-Butanediol <=> (R)-Acetoin. meso-2,3-Butanediol + NAD+ <=> (R)-Acetoin + NADH + H+ (R10505, EC 1.1.1.-). Catalysed by meso-butanediol dehydrogenase / (S,S)-butanediol dehydrogenase / diacetyl reductase: LH89_17795.

Compounds on the reference map, across all species:
Pyruvate; Acetyl-CoA; L-Glutamate; 2-Oxoglutarate; Succinate; Succinyl-CoA; Fumarate; Methanol; Butanoyl-CoA; Acetoacetate; Acetone; Succinate semialdehyde; Butanoic acid; Acetoacetyl-CoA; 4-Aminobutanoate; (S)-3-Hydroxy-3-methylglutaryl-CoA; (R)-Malate; Diacetyl; (R)-Acetoin; Crotonoyl-CoA; 4-Hydroxybutanoic acid; (R)-3-Hydroxybutanoate; (S)-3-Hydroxybutanoyl-CoA; Maleic acid; Butanal; (S)-Acetoin; Propan-2-ol; Vinylacetyl-CoA; Glutaconyl-1-CoA; Butanoylphosphate; 2-Hydroxyglutarate; (R,R)-Butane-2,3-diol; (S,S)-Butane-2,3-diol; 2-Hydroxyglutaryl-CoA; (R)-3-Hydroxybutanoyl-CoA; (R)-3-((R)-3-Hydroxybutanoyloxy)butanoate; (S)-2-Acetolactate; 1-Butanol; Poly-beta-hydroxybutyrate; 3-Butynoate; 3-Butyn-1-al; 3-Butyn-1-ol; 4-Hydroxybutyryl-CoA; Methyl acetate; meso-2,3-Butanediol; Propane; Butane

Related pathways:
- Glycolysis / Gluconeogenesis; Citrate cycle (TCA cycle); Alanine, aspartate and glutamate metabolism; Arginine and proline metabolism; Pyruvate metabolism; Vitamin B6 metabolism
